Pathway: Metabolic pathways - Mycolicibacterium frederiksbergense (part 3 of 4)
KEGG pathway mfre01100
Organism: Mycolicibacterium frederiksbergense (Prokaryotes > Bacteria > Actinomycetota > Mycolicibacterium)
The steps and any description are KEGG's general ones. This genome's genes are matched to them by orthology.
Only part of this genome's gene assignments is listed here.

[Further reactions]
  Hydrogenobyrinate a,c diamide <=> Cob(II)yrinate a,c diamide. Hydrogenobyrinate a,c diamide + Cobalt ion + ATP + H2O <=> Cob(II)yrinate a,c diamide + Orthophosphate + ADP + H+ (R05227, EC 6.6.1.2). Catalysed by cobaltochelatase CobN: cobN (EXE63_29580).
  Uroporphyrinogen III <=> Coproporphyrinogen III. Uroporphyrinogen III <=> Coproporphyrinogen III + 4 CO2 (R03197, EC 4.1.1.37). Catalysed by uroporphyrinogen decarboxylase: hemE (EXE63_31790).
  D-Ribulose 1,5-bisphosphate <=> 2-Phosphoglycolate + 3-Phospho-D-glycerate. D-Ribulose 1,5-bisphosphate + Oxygen <=> 3-Phospho-D-glycerate + 2-Phosphoglycolate (R03140, EC 4.1.1.39). Catalysed by ribulose-bisphosphate carboxylase small chain: EXE63_25625.
  3-Ketoglutaryl-[acp] methyl ester <=> 3-Hydroxyglutaryl-[acp] methyl ester. 3-Ketoglutaryl-[acp] methyl ester + NADPH + H+ <=> 3-Hydroxyglutaryl-[acp] methyl ester + NADP+ (R10116, EC 1.1.1.100). Catalysed by 3-oxoacyl-[acyl-carrier protein] reductase: fabG.
  3-Ketopimeloyl-[acp] methyl ester <=> 3-Hydroxypimeloyl-[acp] methyl ester. 3-Ketopimeloyl-[acp] methyl ester + NADPH + H+ <=> 3-Hydroxypimeloyl-[acp] methyl ester + NADP+ (R10120, EC 1.1.1.100). Catalysed by 3-oxoacyl-[acyl-carrier protein] reductase: fabG.
  Guanosine <=> alpha-D-Ribose 1-phosphate. Guanosine + Orthophosphate <=> Guanine + alpha-D-Ribose 1-phosphate (R02147, EC 2.4.2.1). Catalysed by purine-nucleoside/S-methyl-5'-thioadenosine phosphorylase / adenosine deaminase: pgeF.
  2,5-Diamino-6-(5-phospho-D-ribosylamino)pyrimidin-4(3H)-one <=> 5-Amino-6-(5'-phosphoribosylamino)uracil. 2,5-Diamino-6-(5-phospho-D-ribosylamino)pyrimidin-4(3H)-one + H2O <=> 5-Amino-6-(5'-phosphoribosylamino)uracil + Ammonia (R03459, EC 3.5.4.26). Catalysed by diaminohydroxyphosphoribosylaminopyrimidine deaminase / 5-amino-6-(5-phosphoribosylamino)uracil reductase: ribD (EXE63_30865).
  5-Amino-6-(5'-phosphoribosylamino)uracil <=> 5-Amino-6-(5'-phospho-D-ribitylamino)uracil. 5-Amino-6-(5'-phospho-D-ribitylamino)uracil + NADP+ <=> 5-Amino-6-(5'-phosphoribosylamino)uracil + NADPH + H+ (R03458, EC 1.1.1.193). Catalysed by diaminohydroxyphosphoribosylaminopyrimidine deaminase / 5-amino-6-(5-phosphoribosylamino)uracil reductase: ribD.
  Aminoimidazole ribotide <=> 4-Amino-2-methyl-5-(phosphooxymethyl)pyrimidine. Aminoimidazole ribotide + S-Adenosyl-L-methionine <=> 4-Amino-2-methyl-5-(phosphooxymethyl)pyrimidine + 5'-Deoxyadenosine + L-Methionine + Formate + CO (R03472, EC 4.1.99.17). Catalysed by phosphomethylpyrimidine synthase: thiC (EXE63_11240).
  4-Amino-2-methyl-5-(phosphooxymethyl)pyrimidine <=> 4-Amino-5-hydroxymethyl-2-methylpyrimidine diphosphate. ATP + 4-Amino-2-methyl-5-(phosphooxymethyl)pyrimidine <=> ADP + 4-Amino-5-hydroxymethyl-2-methylpyrimidine diphosphate (R04509, EC 2.7.4.7). Catalysed by hydroxymethylpyrimidine/phosphomethylpyrimidine kinase: thiD (EXE63_11245), thiD (EXE63_11270).
  Demethylmenaquinol <=> Menaquinol. Demethylmenaquinol + S-Adenosyl-L-methionine <=> Menaquinol + S-Adenosyl-L-homocysteine (R09736, EC 2.1.1.163). Catalysed by demethylmenaquinone methyltransferase / 2-methoxy-6-polyprenyl-1,4-benzoquinol methylase: EXE63_10220.
  2-Methoxy-6-all-trans-polyprenyl-1,4-benzoquinol <=> 5-Methoxy-2-methyl-3-(all-trans-polyprenyl)benzene-1,4-diol. S-Adenosyl-L-methionine + 2-Methoxy-6-all-trans-polyprenyl-1,4-benzoquinol <=> S-Adenosyl-L-homocysteine + 5-Methoxy-2-methyl-3-(all-trans-polyprenyl)benzene-1,4-diol (R09737, EC 2.1.1.201). Catalysed by demethylmenaquinone methyltransferase / 2-methoxy-6-polyprenyl-1,4-benzoquinol methylase: EXE63_10220.
  D-Xylulose <=> D-Xylulose 5-phosphate. ATP + D-Xylulose <=> ADP + D-Xylulose 5-phosphate (R01639, EC 2.7.1.17). Catalysed by xylulokinase: EXE63_30590.
  L-Homoserine <=> O-Succinyl-L-homoserine. Succinyl-CoA + L-Homoserine <=> CoA + O-Succinyl-L-homoserine (R01777, EC 2.3.1.46). Catalysed by homoserine O-acetyltransferase/O-succinyltransferase: EXE63_08350, EXE63_19015.
  L-Homoserine <=> O-Phospho-L-homoserine. ATP + L-Homoserine <=> ADP + O-Phospho-L-homoserine (R01771, EC 2.7.1.39). Catalysed by homoserine kinase: EXE63_23630.
  L-Homocysteine <=> L-Methionine. 5-Methyltetrahydrofolate + L-Homocysteine <=> Tetrahydrofolate + L-Methionine (R00946, EC 2.1.1.13). Catalysed by 5-methyltetrahydrofolate--homocysteine methyltransferase: metH (EXE63_29855).
  Cob(II)yrinate a,c diamide <=> Adenosyl cobyrinate a,c diamide. 2 ATP + 2 Cob(II)yrinate a,c diamide + [Reduced NADPH---hemoprotein reductase] <=> 2 Triphosphate + 2 Adenosyl cobyrinate a,c diamide + [Oxidized NADPH---hemoprotein reductase] (R12184, EC 2.5.1.17). Catalysed by cob(I)alamin adenosyltransferase: cobO (EXE63_03210).
  Dimethylbenzimidazole <=> N1-(5-Phospho-alpha-D-ribosyl)-5,6-dimethylbenzimidazole. Nicotinate D-ribonucleotide + Dimethylbenzimidazole <=> Nicotinate + N1-(5-Phospho-alpha-D-ribosyl)-5,6-dimethylbenzimidazole + H+ (R04148, EC 2.4.2.21). Catalysed by nicotinate-nucleotide--dimethylbenzimidazole phosphoribosyltransferase: cobT (EXE63_26740).
  N1-(5-Phospho-alpha-D-ribosyl)-5,6-dimethylbenzimidazole <=> alpha-Ribazole. N1-(5-Phospho-alpha-D-ribosyl)-5,6-dimethylbenzimidazole + H2O <=> alpha-Ribazole + Orthophosphate (R04594, EC 3.1.3.73). Catalysed by ribonuclease H / adenosylcobalamin/alpha-ribazole phosphatase: EXE63_26565.
  5-Carboxy-2-pentenoyl-CoA <=> (3S)-3-Hydroxyadipyl-CoA. 5-Carboxy-2-pentenoyl-CoA + H2O <=> (3S)-3-Hydroxyadipyl-CoA (R06942, EC 4.2.1.17). Catalysed by enoyl-CoA hydratase: EXE63_24785, EXE63_30490.
  Glycine <=> Iminoglycine. Glycine + Oxygen <=> Iminoglycine + Hydrogen peroxide (R07463, EC 1.4.3.19). Catalysed by glycine oxidase: thiO (EXE63_11365).
  (Z)-But-2-ene-1,2,3-tricarboxylate <=> (2S,3R)-3-Hydroxybutane-1,2,3-tricarboxylate. (2S,3R)-3-Hydroxybutane-1,2,3-tricarboxylate <=> (Z)-But-2-ene-1,2,3-tricarboxylate + H2O (R04425, EC 4.2.1.99). Catalysed by aconitate hydratase A / 2-methylisocitrate dehydratase: acnA.
  (2S,3R)-3-Hydroxybutane-1,2,3-tricarboxylate <=> Succinate. (2S,3R)-3-Hydroxybutane-1,2,3-tricarboxylate <=> Pyruvate + Succinate (R00409, EC 4.1.3.30). Catalysed by isocitrate/methylisocitrate lyase: EXE63_27955.
  4-Methyl-2-oxopentanoate + Thiamin diphosphate <=> 3-Methyl-1-hydroxybutyl-ThPP + CO2 (R07601, EC 1.2.4.4). Catalysed by 2-oxoisovalerate dehydrogenase E1 component subunit alpha: pdhA (EXE63_24770); 2-oxoisovalerate dehydrogenase E1 component: EXE63_20155.
  3-Methyl-1-hydroxybutyl-ThPP + Enzyme N6-(lipoyl)lysine <=> [Dihydrolipoyllysine-residue (2-methylpropanoyl)transferase] S-(3-methylbutanoyl)dihydrolipoyllysine + Thiamin diphosphate (R07602, EC 1.2.4.4). Catalysed by 2-oxoisovalerate dehydrogenase E1 component subunit alpha: pdhA; 2-oxoisovalerate dehydrogenase E1 component: EXE63_20155.
  [Dihydrolipoyllysine-residue (2-methylpropanoyl)transferase] S-(3-methylbutanoyl)dihydrolipoyllysine <=> 3-Methylbutanoyl-CoA + Enzyme N6-(dihydrolipoyl)lysine. 3-Methylbutanoyl-CoA + Enzyme N6-(dihydrolipoyl)lysine <=> CoA + [Dihydrolipoyllysine-residue (2-methylpropanoyl)transferase] S-(3-methylbutanoyl)dihydrolipoyllysine (R04097, EC 2.3.1.168). Catalysed by 2-oxoisovalerate dehydrogenase E2 component (dihydrolipoyl transacylase): EXE63_24780.
  3-Methylcrotonyl-CoA <=> 3-Methylglutaconyl-CoA. ATP + 3-Methylcrotonyl-CoA + HCO3- <=> ADP + Orthophosphate + 3-Methylglutaconyl-CoA (R04138, EC 6.4.1.4). Catalysed by 3-methylcrotonyl-CoA carboxylase alpha subunit: EXE63_24750; 3-methylcrotonyl-CoA carboxylase beta subunit: EXE63_24745.
  3-Dehydroquinate <=> 3-Dehydroshikimate. 3-Dehydroquinate <=> 3-Dehydroshikimate + H2O (R03084, EC 4.2.1.10). Catalysed by 3-dehydroquinate dehydratase II: aroQ (EXE63_07310).
  Shikimate 3-phosphate <=> 5-O-(1-Carboxyvinyl)-3-phosphoshikimate. Phosphoenolpyruvate + Shikimate 3-phosphate <=> Orthophosphate + 5-O-(1-Carboxyvinyl)-3-phosphoshikimate (R03460, EC 2.5.1.19). Catalysed by 3-phosphoshikimate 1-carboxyvinyltransferase: aroA (EXE63_07415).
  5-O-(1-Carboxyvinyl)-3-phosphoshikimate <=> Chorismate. 5-O-(1-Carboxyvinyl)-3-phosphoshikimate <=> Chorismate + Orthophosphate (R01714, EC 4.2.3.5). Catalysed by chorismate synthase: aroC (EXE63_31030).
  Acetyl phosphate <=> Acetyl-CoA. Acetyl-CoA + Orthophosphate <=> CoA + Acetyl phosphate (R00230, EC 2.3.1.8). Catalysed by phosphate acetyltransferase: EXE63_11400.
  Acetate <=> Acetyl-CoA. ATP + Acetate + CoA <=> AMP + Diphosphate + Acetyl-CoA (R00235, EC 6.2.1.1). Catalysed by acetyl-CoA synthetase: acs (EXE63_18075).
  Pyridoxine phosphate <=> Pyridoxal phosphate. Pyridoxine phosphate + Oxygen <=> Hydrogen peroxide + Pyridoxal phosphate (R00278, EC 1.4.3.5). Catalysed by pyridoxamine 5'-phosphate oxidase: pdxH (EXE63_20460).
  Adenosine <=> Inosine. Adenosine + H2O <=> Inosine + Ammonia (R01560, EC 3.5.4.4). Catalysed by purine-nucleoside/S-methyl-5'-thioadenosine phosphorylase / adenosine deaminase: pgeF.
  Inosine <=> Hypoxanthine. Inosine + Orthophosphate <=> Hypoxanthine + alpha-D-Ribose 1-phosphate (R01863, EC 2.4.2.1). Catalysed by purine-nucleoside/S-methyl-5'-thioadenosine phosphorylase / adenosine deaminase: pgeF.
  Hypoxanthine <=> Xanthine. Hypoxanthine + NAD+ + H2O <=> Xanthine + NADH + H+ (R01768, EC 1.17.1.4). Catalysed by xanthine dehydrogenase YagR molybdenum-binding subunit: EXE63_04450, EXE63_05240.
  Thiamin monophosphate <=> Thiamine. Thiamin monophosphate + H2O <=> Thiamine + Orthophosphate (R02135, EC 3.1.3.1, 3.1.3.100). Catalysed by alkaline phosphatase: EXE63_29350; ribosome biogenesis GTPase / thiamine phosphate phosphatase: rsgA (EXE63_07420).
  2-trans,6-trans-Farnesal <=> Farnesoic acid. 2-trans,6-trans-Farnesal + NAD+ + H2O <=> Farnesoic acid + NADH + H+ (R08146, EC 1.2.1.3). Catalysed by aldehyde dehydrogenase (NAD+): EXE63_03450, EXE63_13610, EXE63_15890, EXE63_19455, EXE63_29450.
  Orotidine 5'-phosphate <=> UMP. Orotidine 5'-phosphate <=> UMP + CO2 (R00965, EC 4.1.1.23). Catalysed by orotidine-5'-phosphate decarboxylase: pyrF (EXE63_30950).
  (2S)-2-Phospholactate <=> (2S)-Lactyl-2-diphospho-5'-guanosine. (2S)-2-Phospholactate + GTP <=> (2S)-Lactyl-2-diphospho-5'-guanosine + Diphosphate (R09397, EC 2.7.7.68). Catalysed by 2-phospho-L-lactate/phosphoenolpyruvate guanylyltransferase: cofC (EXE63_04050).
  (2S)-Lactyl-2-diphospho-5'-guanosine + 7,8-Didemethyl-8-hydroxy-5-deazariboflavin <=> Coenzyme F420-0. 7,8-Didemethyl-8-hydroxy-5-deazariboflavin + (2S)-Lactyl-2-diphospho-5'-guanosine <=> Coenzyme F420-0 + GMP (R09398, EC 2.7.8.28). Catalysed by LPPG:FO 2-phospho-L-lactate transferase: EXE63_07570.
  7,8-Diaminononanoate <=> Dethiobiotin. ATP + 7,8-Diaminononanoate + CO2 <=> ADP + Orthophosphate + Dethiobiotin (R03182, EC 6.3.3.3). Catalysed by dethiobiotin synthetase: bioD (EXE63_30150).
  Dethiobiotin <=> Biotin. Dethiobiotin + Sulfur donor + 2 S-Adenosyl-L-methionine + 2 e- + 2 H+ <=> Biotin + 2 L-Methionine + 2 5'-Deoxyadenosine (R01078, EC 2.8.1.6). Catalysed by biotin synthase: bioB (EXE63_30130).
  dTDP <=> dTTP. ATP + dTDP <=> ADP + dTTP (R02093, EC 2.7.4.6). Catalysed by nucleoside-diphosphate kinase: EXE63_25360.
  1-(2-Carboxyphenylamino)-1-deoxy-D-ribulose 5-phosphate <=> Indoleglycerol phosphate. 1-(2-Carboxyphenylamino)-1-deoxy-D-ribulose 5-phosphate <=> Indoleglycerol phosphate + CO2 + H2O (R03508, EC 4.1.1.48). Catalysed by indole-3-glycerol phosphate synthase: trpC (EXE63_30005).
  L-Aspartate 4-semialdehyde <=> L-2,4-Diaminobutanoate. L-Glutamate + L-Aspartate 4-semialdehyde <=> 2-Oxoglutarate + L-2,4-Diaminobutanoate (R06977, EC 2.6.1.76). Catalysed by diaminobutyrate-2-oxoglutarate transaminase: ectB (EXE63_29715).
  L-2,4-Diaminobutanoate <=> N(gamma)-Acetyldiaminobutyrate. L-2,4-Diaminobutanoate + Acetyl-CoA <=> N(gamma)-Acetyldiaminobutyrate + CoA (R06978, EC 2.3.1.178). Catalysed by L-2,4-diaminobutyric acid acetyltransferase: ectA (EXE63_29720).
  Sedoheptulose 7-phosphate <=> D-glycero-beta-D-manno-Heptose 7-phosphate (R05645, EC 5.3.1.28). Catalysed by D-sedoheptulose 7-phosphate isomerase: EXE63_25530.
  L-Tyrosine <=> 3-(4-Hydroxyphenyl)pyruvate. L-Tyrosine + 2-Oxoglutarate <=> 3-(4-Hydroxyphenyl)pyruvate + L-Glutamate (R00734, EC 2.6.1.9). Catalysed by histidinol-phosphate aminotransferase: EXE63_30070.
  Iminoaspartate <=> Quinolinate. Quinolinate + 2 H2O + Orthophosphate <=> Iminoaspartate + Glycerone phosphate (R04292, EC 2.5.1.72). Catalysed by quinolinate synthase: nadA (EXE63_30100).
  L-Aspartate <=> beta-Alanine. L-Aspartate <=> beta-Alanine + CO2 (R00489, EC 4.1.1.11). Catalysed by aspartate 1-decarboxylase: EXE63_18420.
  2-Hydroxycyclohexane-1-carbonyl-CoA <=> 2-Oxocyclohexane-1-carbonyl-CoA. 2-Hydroxycyclohexane-1-carbonyl-CoA + NAD+ <=> 2-Oxocyclohexane-1-carbonyl-CoA + NADH + H+ (R05582, EC 1.1.1.-). Catalysed by 2-hydroxycyclohexanecarboxyl-CoA dehydrogenase: EXE63_11885.
  Acetoacetate <=> (R)-3-Hydroxybutanoate. (R)-3-Hydroxybutanoate + NAD+ <=> Acetoacetate + NADH + H+ (R01361, EC 1.1.1.30). Catalysed by 3-hydroxybutyrate dehydrogenase: EXE63_18725.
  GTP <=> (8S)-3',8-Cyclo-7,8-dihydroguanosine 5'-triphosphate. GTP + S-Adenosyl-L-methionine + Reduced acceptor <=> (8S)-3',8-Cyclo-7,8-dihydroguanosine 5'-triphosphate + 5'-Deoxyadenosine + L-Methionine + Acceptor (R09394, EC 4.1.99.22). Catalysed by GTP 3',8-cyclase: moaA (EXE63_20325).
  (8S)-3',8-Cyclo-7,8-dihydroguanosine 5'-triphosphate <=> Precursor Z. (8S)-3',8-Cyclo-7,8-dihydroguanosine 5'-triphosphate + H2O <=> Precursor Z + Diphosphate (R11372, EC 4.6.1.17). Catalysed by cyclic pyranopterin monophosphate synthase: moaC (EXE63_20300).
  3-Aminopropanal <=> beta-Alanine. 3-Aminopropanal + NAD+ + H2O <=> beta-Alanine + NADH + H+ (R00904, EC 1.2.1.3). Catalysed by aldehyde dehydrogenase (NAD+): EXE63_03450, EXE63_13610, EXE63_15890, EXE63_19455, EXE63_29450.
  8-Amino-7-(carboxyamino)nonanoate <=> Dethiobiotin. 8-Amino-7-(carboxyamino)nonanoate + ATP <=> Dethiobiotin + ADP + Orthophosphate (R12934, EC 6.3.3.3). Catalysed by dethiobiotin synthetase: bioD.
  UDP <=> UTP. ATP + UDP <=> ADP + UTP (R00156, EC 2.7.4.6). Catalysed by nucleoside-diphosphate kinase: EXE63_25360.
  CTP <=> CDP. ATP + CDP <=> ADP + CTP (R00570, EC 2.7.4.6). Catalysed by nucleoside-diphosphate kinase: EXE63_25360.
  N4-Acetylaminobutanal <=> 4-Acetamidobutanoate. N4-Acetylaminobutanal + NAD+ + H2O <=> 4-Acetamidobutanoate + NADH + H+ (R05050, EC 1.2.1.3). Catalysed by aldehyde dehydrogenase (NAD+): EXE63_03450, EXE63_13610, EXE63_15890, EXE63_19455, EXE63_29450.
  (R)-2-Methylmalate <=> 2-Methylmaleate. (R)-2-Methylmalate <=> 2-Methylmaleate + H2O (R03896, EC 4.2.1.35). Catalysed by 3-isopropylmalate/(R)-2-methylmalate dehydratase large subunit: leuC; 3-isopropylmalate/(R)-2-methylmalate dehydratase small subunit: leuD.
  2-Methylmaleate <=> D-erythro-3-Methylmalate. 2-Methylmaleate + H2O <=> D-erythro-3-Methylmalate (R03898, EC 4.2.1.35). Catalysed by 3-isopropylmalate/(R)-2-methylmalate dehydratase large subunit: leuC; 3-isopropylmalate/(R)-2-methylmalate dehydratase small subunit: leuD.
  1,2-Diacyl-sn-glycerol <=> Triacylglycerol. Triacylglycerol + CoA <=> 1,2-Diacyl-sn-glycerol + Acyl-CoA (R02251, EC 2.3.1.20). Catalysed by diacylglycerol O-acyltransferase / trehalose O-mycolyltransferase / mycolyltransferase Ag85: EXE63_05800, EXE63_16650.
  2,5-Dioxopentanoate <=> 2-Oxoglutarate. 2,5-Dioxopentanoate + NADP+ + H2O <=> 2-Oxoglutarate + NADPH + H+ (R00264, EC 1.2.1.3). Catalysed by aldehyde dehydrogenase (NAD+): EXE63_03450, EXE63_13610, EXE63_15890, EXE63_19455, EXE63_29450.
  L-Ornithine <=> L-Glutamate 5-semialdehyde. L-Ornithine + 2-Oxoglutarate <=> L-Glutamate 5-semialdehyde + L-Glutamate (R00667, EC 2.6.1.13). Catalysed by ornithine--oxo-acid transaminase: rocD (EXE63_09520).
  4-Amino-5-hydroxymethyl-2-methylpyrimidine <=> 4-Amino-2-methyl-5-(phosphooxymethyl)pyrimidine. ATP + 4-Amino-5-hydroxymethyl-2-methylpyrimidine <=> ADP + 4-Amino-2-methyl-5-(phosphooxymethyl)pyrimidine (R03471, EC 2.7.1.49). Catalysed by hydroxymethylpyrimidine/phosphomethylpyrimidine kinase: thiD.
  Sedoheptulose 7-phosphate <=> D-glycero-alpha-D-manno-Heptose 7-phosphate (R09769, EC 5.3.1.28). Catalysed by D-sedoheptulose 7-phosphate isomerase: EXE63_25530.
  delta-Carotene <=> alpha-Carotene (R06962, EC 5.5.1.19). Catalysed by lycopene beta-cyclase: EXE63_15325.
  O-Phospho-L-serine <=> L-Serine. O-Phospho-L-serine + H2O <=> L-Serine + Orthophosphate (R00582, EC 3.1.3.3). Catalysed by phosphoserine phosphatase: serB (EXE63_04405).
  Prephenate <=> Phenylpyruvate. Prephenate <=> Phenylpyruvate + H2O + CO2 (R01373, EC 4.2.1.51). Catalysed by prephenate dehydratase: pheA (EXE63_16555).
  Phenylpyruvate <=> L-Phenylalanine. L-Phenylalanine + 2-Oxoglutarate <=> Phenylpyruvate + L-Glutamate (R00694, EC 2.6.1.9). Catalysed by histidinol-phosphate aminotransferase: EXE63_30070.
  4-Aminobutanoate <=> Succinate semialdehyde. 4-Aminobutanoate + 2-Oxoglutarate <=> Succinate semialdehyde + L-Glutamate (R01648, EC 2.6.1.19). Catalysed by 4-aminobutyrate aminotransferase / (S)-3-amino-2-methylpropionate transaminase / 5-aminovalerate transaminase: gabT.
  4-Isopropylbenzaldehyde <=> p-Cumate. 4-Isopropylbenzaldehyde + NAD+ + H2O <=> p-Cumate + NADH + H+ (R05235, EC 1.2.1.29). Catalysed by p-cumic aldehyde dehydrogenase: EXE63_12675.
  L-Arogenate <=> L-Phenylalanine. L-Arogenate <=> L-Phenylalanine + H2O + CO2 (R00691, EC 4.2.1.51). Catalysed by prephenate dehydratase: pheA.
  L-Glutamate 5-semialdehyde <=> L-Glutamate. L-Glutamate 5-semialdehyde + NADP+ + H2O <=> L-Glutamate + NADPH + H+ (R13148, EC 1.2.1.88). Catalysed by 1-pyrroline-5-carboxylate dehydrogenase: pruA (EXE63_22940).
  Starch <=> D-Glucose 1-phosphate. Starch + Orthophosphate <=> Amylose + D-Glucose 1-phosphate (R02111, EC 2.4.1.1). Catalysed by glycogen phosphorylase: EXE63_23845; 4-alpha-glucanotransferase: malQ (EXE63_28110).
  UDP-alpha-D-galactose <=> UDP-alpha-D-galactofuranose (R00505, EC 5.4.99.9). Catalysed by UDP-galactopyranose mutase: glf (EXE63_16625).
  Ubiquinone + NADH + H+ => Ubiquinol + NAD+. Ubiquinone + NADH + H+ + 4 H+ <=> Ubiquinol + NAD+ + 4 H+ (R11945, EC 7.1.1.2). Catalysed by NADH-quinone oxidoreductase subunit A: EXE63_25705; NADH-quinone oxidoreductase subunit E: nuoE (EXE63_05920), nuoE (EXE63_25685); NADH-quinone oxidoreductase subunit F: nuoF (EXE63_05925); NADH-quinone oxidoreductase subunit H: nuoH (EXE63_05935), nuoH (EXE63_25670); NADH-quinone oxidoreductase subunit I: nuoI (EXE63_05940), nuoI (EXE63_25665); NADH-quinone oxidoreductase subunit K: nuoK (EXE63_05950), nuoK (EXE63_25655); NADH-quinone oxidoreductase subunit L: nuoL (EXE63_25650); NADH-quinone oxidoreductase subunit N: nuoN (EXE63_05965), nuoN (EXE63_25640).
  D-Ribose 5-phosphate + D-Glyceraldehyde 3-phosphate + L-Glutamine <=> Pyridoxal phosphate. D-Ribose 5-phosphate + D-Glyceraldehyde 3-phosphate + L-Glutamine <=> Pyridoxal phosphate + L-Glutamate + 3 H2O + Orthophosphate (R10089, EC 4.3.3.6). Catalysed by pyridoxal 5'-phosphate synthase pdxS subunit: pdxS (EXE63_31485); pyridoxal 5'-phosphate synthase pdxT subunit: pdxT (EXE63_31475).
  2-Oxoadipate <=> Glutaryl-CoA. 2-Oxoadipate + CoA + NAD+ <=> Glutaryl-CoA + CO2 + NADH + H+ (R01933, EC 1.2.1.-). Catalysed by dihydrolipoyl dehydrogenase: lpdA.
  3-Oxostearoyl-[acp] <=> (3R)-3-Hydroxyoctadecanoyl-[acyl-carrier protein]. 3-Oxostearoyl-[acp] + NADPH + H+ <=> (3R)-3-Hydroxyoctadecanoyl-[acyl-carrier protein] + NADP+ (R07763, EC 1.1.1.100). Catalysed by 3-oxoacyl-[acyl-carrier protein] reductase: fabG.
  Hexadecanoyl-[acp] <=> Hexadecenoyl-[acyl-carrier protein]. Hexadecanoyl-[acp] + 2 Reduced ferredoxin + Oxygen + 2 H+ <=> Hexadecenoyl-[acyl-carrier protein] + 2 Oxidized ferredoxin + 2 H2O (R08161, EC 1.14.19.2). Catalysed by acyl-[acyl-carrier protein] desaturase: EXE63_12340, EXE63_19405.
  3-Oxopropanoate <=> beta-Alanine. beta-Alanine + 2-Oxoglutarate <=> 3-Oxopropanoate + L-Glutamate (R00908, EC 2.6.1.19). Catalysed by 4-aminobutyrate aminotransferase / (S)-3-amino-2-methylpropionate transaminase / 5-aminovalerate transaminase: gabT.
  Propanoyl-CoA <=> Propanoyl phosphate. Propanoyl-CoA + Orthophosphate <=> Propanoyl phosphate + CoA (R00921, EC 2.3.1.8). Catalysed by phosphate acetyltransferase: EXE63_11400.
  Propanoyl-CoA <=> Enzyme N6-(S-propyldihydrolipoyl)lysine. Propanoyl-CoA + Enzyme N6-(dihydrolipoyl)lysine <=> CoA + Enzyme N6-(S-propyldihydrolipoyl)lysine (R10998, EC 2.3.1.168). Catalysed by 2-oxoisovalerate dehydrogenase E2 component (dihydrolipoyl transacylase): EXE63_24780.
  2,5-Dichloro-4-oxohex-2-enedioate <=> 2,5-Dichloro-carboxymethylenebut-2-en-4-olide. 2,5-Dichloro-carboxymethylenebut-2-en-4-olide + H2O <=> 2,5-Dichloro-4-oxohex-2-enedioate (R06835, EC 3.1.1.45). Catalysed by carboxymethylenebutenolidase: EXE63_03650, EXE63_05060.
  L-Glutamate <=> L-Glutamine. L-Glutamine + H2O <=> L-Glutamate + Ammonia (R00256, EC 3.5.1.2, 6.3.5.5). Catalysed by glutaminase: glsA (EXE63_23795); carbamoyl-phosphate synthase large subunit: carB; carbamoyl-phosphate synthase small subunit: carA; phosphoribosylformylglycinamidine synthase subunit PurQ / glutaminase: purQ.
  2-Oxoglutarate <=> L-Glutamate. 2 L-Glutamate + NADP+ <=> L-Glutamine + 2-Oxoglutarate + NADPH + H+ (R00114, EC 1.4.1.13). Catalysed by glutamate synthase (NADPH) small chain: EXE63_27140.
  L-Glutamate <=> (S)-1-Pyrroline-5-carboxylate. (S)-1-Pyrroline-5-carboxylate + NAD+ + 2 H2O <=> L-Glutamate + NADH + H+ (R00707, EC 1.2.1.88). Catalysed by 1-pyrroline-5-carboxylate dehydrogenase: pruA.
  L-erythro-4-Hydroxyglutamate <=> L-1-Pyrroline-3-hydroxy-5-carboxylate. L-1-Pyrroline-3-hydroxy-5-carboxylate + NAD+ + 2 H2O <=> L-erythro-4-Hydroxyglutamate + NADH + H+ (R04444, EC 1.2.1.88). Catalysed by 1-pyrroline-5-carboxylate dehydrogenase: pruA.
  L-erythro-4-Hydroxyglutamate <=> L-1-Pyrroline-3-hydroxy-5-carboxylate. L-1-Pyrroline-3-hydroxy-5-carboxylate + NADP+ + 2 H2O <=> L-erythro-4-Hydroxyglutamate + NADPH + H+ (R04445, EC 1.2.1.88). Catalysed by 1-pyrroline-5-carboxylate dehydrogenase: pruA.
  L-erythro-4-Hydroxyglutamate <=> L-4-Hydroxyglutamate semialdehyde. L-erythro-4-Hydroxyglutamate + NADH + H+ <=> L-4-Hydroxyglutamate semialdehyde + NAD+ + H2O (R05051, EC 1.2.1.88). Catalysed by 1-pyrroline-5-carboxylate dehydrogenase: pruA.
  Acetate <=> Acetyl adenylate. ATP + Acetate <=> Diphosphate + Acetyl adenylate (R00316, EC 6.2.1.1). Catalysed by acetyl-CoA synthetase: acs.
  Acetyl adenylate <=> Acetyl-CoA. Acetyl adenylate + CoA <=> AMP + Acetyl-CoA (R00236, EC 6.2.1.1). Catalysed by acetyl-CoA synthetase: acs.
  Acetaldehyde <=> Acetate. Acetaldehyde + NAD+ + H2O <=> Acetate + NADH + H+ (R00710, EC 1.2.1.3). Catalysed by aldehyde dehydrogenase (NAD+): EXE63_03450, EXE63_13610, EXE63_15890, EXE63_19455, EXE63_29450.
  Acetaldehyde <=> Acetate. Acetaldehyde + NADP+ + H2O <=> Acetate + NADPH + H+ (R00711, EC 1.2.1.-). Catalysed by aldehyde dehydrogenase: EXE63_08870.
  Acetyl phosphate <=> Acetate. Acetyl phosphate + H2O <=> Acetate + Orthophosphate (R00317, EC 3.6.1.7). Catalysed by acylphosphatase: EXE63_03820.
  Pyruvate <=> Acetyl-CoA. Pyruvate + CoA + NAD+ <=> Acetyl-CoA + CO2 + NADH + H+ (R00209, EC 1.2.1.104). Catalysed by pyruvate dehydrogenase E1 component: aceE (EXE63_26480); dihydrolipoyl dehydrogenase: lpdA.
  Pyruvate <=> Mercaptopyruvate. Mercaptopyruvate + Thioredoxin <=> Hydrogen sulfide + Pyruvate + Thioredoxin disulfide (R03105, EC 2.8.1.2). Catalysed by thiosulfate/3-mercaptopyruvate sulfurtransferase: EXE63_07840, EXE63_12410.
  Pyruvate <=> Acetate. Pyruvate + Ubiquinone + H2O <=> Acetate + Ubiquinol + CO2 (R03145, EC 1.2.5.1). Catalysed by pyruvate dehydrogenase (quinone): poxB (EXE63_04215).
  Phosphoenolpyruvate <=> Pyruvate. Nucleoside triphosphate + Pyruvate <=> NDP + Phosphoenolpyruvate (R02320, EC 2.7.1.40). Catalysed by pyruvate kinase: pyk.
  Phosphoenolpyruvate <=> Enolpyruvoyl-2-diphospho-5'-guanosine. Phosphoenolpyruvate + GTP <=> Enolpyruvoyl-2-diphospho-5'-guanosine + Diphosphate (R12646, EC 2.7.7.105). Catalysed by 2-phospho-L-lactate/phosphoenolpyruvate guanylyltransferase: cofC.
  Enolpyruvoyl-2-diphospho-5'-guanosine <=> Dehydro coenzyme F420-0. Enolpyruvoyl-2-diphospho-5'-guanosine + 7,8-Didemethyl-8-hydroxy-5-deazariboflavin <=> GMP + Dehydro coenzyme F420-0 (R12648, EC 2.7.8.28). Catalysed by LPPG:FO 2-phospho-L-lactate transferase: EXE63_07570.
  2-Oxoglutarate <=> Succinyl-CoA. 2-Oxoglutarate + CoA + NAD+ <=> Succinyl-CoA + CO2 + NADH + H+ (R08549, EC 1.2.1.105). Catalysed by dihydrolipoyl dehydrogenase: lpdA; multifunctional 2-oxoglutarate metabolism enzyme: EXE63_23215.
  D-Glutamate <=> D-Glutamine. D-Glutamine + H2O <=> D-Glutamate + Ammonia (R01579, EC 3.5.1.2). Catalysed by glutaminase: glsA; phosphoribosylformylglycinamidine synthase subunit PurQ / glutaminase: purQ.
  2-Methylprop-2-enoyl-CoA <=> (S)-3-Hydroxyisobutyryl-CoA. 2-Methylprop-2-enoyl-CoA + H2O <=> (S)-3-Hydroxyisobutyryl-CoA (R04224, EC 4.2.1.17). Catalysed by enoyl-CoA hydratase: EXE63_24785, EXE63_30490.
  (S)-3-Hydroxyisobutyrate <=> (S)-Methylmalonate semialdehyde. (S)-3-Hydroxyisobutyrate + NAD+ <=> (S)-Methylmalonate semialdehyde + NADH + H+ (R05066, EC 1.1.1.31). Catalysed by 3-hydroxyisobutyrate dehydrogenase: mmsB (EXE63_09130).
  (S)-Methylmalonate semialdehyde <=> Methylmalonate. (S)-Methylmalonate semialdehyde + NAD+ + H2O <=> Methylmalonate + NADH + H+ (R03869, EC 1.2.1.3). Catalysed by aldehyde dehydrogenase (NAD+): EXE63_03450, EXE63_13610, EXE63_15890, EXE63_19455, EXE63_29450.
  (S)-Methylmalonate semialdehyde <=> L-3-Aminoisobutanoate. L-3-Aminoisobutanoate + 2-Oxoglutarate <=> (S)-Methylmalonate semialdehyde + L-Glutamate (R04188, EC 2.6.1.22). Catalysed by 4-aminobutyrate aminotransferase / (S)-3-amino-2-methylpropionate transaminase / 5-aminovalerate transaminase: gabT.
  2-Methylpropanoyl-CoA <=> [Dihydrolipoyllysine-residue (2-methylpropanoyl)transferase] S-(2-methylpropanoyl)dihydrolipoyllysine. 2-Methylpropanoyl-CoA + Enzyme N6-(dihydrolipoyl)lysine <=> CoA + [Dihydrolipoyllysine-residue (2-methylpropanoyl)transferase] S-(2-methylpropanoyl)dihydrolipoyllysine (R02662, EC 2.3.1.168). Catalysed by 2-oxoisovalerate dehydrogenase E2 component (dihydrolipoyl transacylase): EXE63_24780.
  2-Phenylacetamide <=> Phenylacetic acid. 2-Phenylacetamide + H2O <=> Phenylacetic acid + Ammonia (R02540, EC 3.5.1.4). Catalysed by amidase: EXE63_12485.
  L-Phenylalanine <=> 2-Phenylacetamide. L-Phenylalanine + Oxygen <=> 2-Phenylacetamide + CO2 (R00698, EC 1.11.1.21). Catalysed by catalase-peroxidase: katG (EXE63_14485), katG (EXE63_29085).
  Mandelonitrile <=> Prunasin. Prunasin + H2O <=> Mandelonitrile + D-Glucose (R02558, EC 3.2.1.21). Catalysed by beta-glucosidase: EXE63_03430.
  Prunasin <=> Amygdalin. Prunasin + D-Glucose <=> Amygdalin + H2O (R02985, EC 3.2.1.21). Catalysed by beta-glucosidase: EXE63_03430.
  Quercetin <=> Isoquercitrin. Isoquercitrin + H2O <=> Quercetin + beta-D-Glucose (R13065, EC 3.2.1.21). Catalysed by beta-glucosidase: EXE63_03430.
  4-Coumaryl alcohol <=> p-Hydroxyphenyl lignin (R04007, EC 1.11.1.21). Catalysed by catalase-peroxidase: katG.
  Coniferyl alcohol <=> Guaiacyl lignin (R02596, EC 1.11.1.21). Catalysed by catalase-peroxidase: katG.
  Sinapyl alcohol <=> Syringyl lignin (R03919, EC 1.11.1.21). Catalysed by catalase-peroxidase: katG.
  Itaconate <=> Itaconyl-CoA. ATP + Itaconate + CoA <=> ADP + Orthophosphate + Itaconyl-CoA (R02404, EC 6.2.1.5). Catalysed by succinyl-CoA synthetase alpha subunit: sucD; succinyl-CoA synthetase beta subunit: sucC.
  2-Deoxy-5-keto-D-gluconic acid 6-phosphate <=> 2-Deoxy-5-keto-D-gluconic acid. 2-Deoxy-5-keto-D-gluconic acid + ATP <=> 2-Deoxy-5-keto-D-gluconic acid 6-phosphate + ADP (R05661, EC 2.7.1.92). Catalysed by 5-dehydro-2-deoxygluconokinase: iolC (EXE63_25160).
  D-Fructose 6-phosphate <=> D-Fructose 1,6-bisphosphate. Diphosphate + D-Fructose 6-phosphate <=> Orthophosphate + D-Fructose 1,6-bisphosphate (R00764, EC 2.7.1.90). Catalysed by ATP-dependent phosphofructokinase / diphosphate-dependent phosphofructokinase: EXE63_04210.
  D-Ribulose 5-phosphate <=> D-Ribulose. ATP + D-Ribulose <=> ADP + D-Ribulose 5-phosphate (R01526, EC 2.7.1.16). Catalysed by L-ribulokinase: araB (EXE63_06450).
  GDP <=> GTP. GTP + Pyruvate <=> GDP + Phosphoenolpyruvate (R00430, EC 2.7.1.40). Catalysed by pyruvate kinase: pyk.
  GTP <=> 3',5'-Cyclic GMP. GTP <=> 3',5'-Cyclic GMP + Diphosphate (R00434, EC 4.6.1.1). Catalysed by adenylate cyclase: EXE63_18155, EXE63_23340.
  Guanine <=> GMP. GMP + Diphosphate <=> Guanine + 5-Phospho-alpha-D-ribose 1-diphosphate (R01229, EC 2.4.2.8). Catalysed by hypoxanthine phosphoribosyltransferase: hpt (EXE63_18345).
  Xanthine <=> Xanthosine 5'-phosphate. Xanthosine 5'-phosphate + Diphosphate <=> Xanthine + 5-Phospho-alpha-D-ribose 1-diphosphate (R02142, EC 2.4.2.8). Catalysed by hypoxanthine phosphoribosyltransferase: hpt.
  dGTP <=> dGMP. dGTP + H2O <=> dGMP + Diphosphate (R01855, EC 3.6.1.-). Catalysed by XTP/dITP diphosphohydrolase: rdgB (EXE63_23920).
  dGTP <=> Deoxyguanosine. dGTP + H2O <=> Deoxyguanosine + Triphosphate (R01856, EC 3.1.5.1). Catalysed by dGTPase: EXE63_26150.
  Tetrahydrofolate <=> 10-Formyltetrahydrofolate. 10-Formyltetrahydrofolate + H2O <=> Formate + Tetrahydrofolate (R00944, EC 3.5.1.10). Catalysed by formyltetrahydrofolate deformylase: purU (EXE63_29570).
  Thiosulfate <=> Sulfite. Thiosulfate + Cyanide ion <=> Sulfite + Thiocyanate (R01931, EC 2.8.1.1). Catalysed by thiosulfate/3-mercaptopyruvate sulfurtransferase: EXE63_07840, EXE63_12410.
  Adenosine <=> Adenine. Adenosine + Orthophosphate <=> Adenine + alpha-D-Ribose 1-phosphate (R01561, EC 2.4.2.1). Catalysed by purine-nucleoside/S-methyl-5'-thioadenosine phosphorylase / adenosine deaminase: pgeF.
  ATP <=> 3',5'-Cyclic AMP. ATP <=> 3',5'-Cyclic AMP + Diphosphate (R00089, EC 4.6.1.1). Catalysed by adenylate cyclase: EXE63_18155, EXE63_23340.
  dATP <=> dADP. dATP + Pyruvate <=> dADP + Phosphoenolpyruvate (R01138, EC 2.7.1.40). Catalysed by pyruvate kinase: pyk.
  dADP <=> dAMP. ATP + dAMP <=> ADP + dADP (R01547, EC 2.7.4.3). Catalysed by adenylate kinase: EXE63_09175.
  Dimethyl sulfone <=> Methanesulfonic acid. Dimethyl sulfone + 2 Reduced FMN + 2 Oxygen <=> Methanesulfonic acid + Formaldehyde + 2 FMN + 2 H2O (R10203, EC 1.14.14.35). Catalysed by dimethylsulfone monooxygenase: sfnG (EXE63_21105).
